KBase model GCF_000019845.1: Folate biosynthesis
Organism: Beijerinckia indica subsp. indica ATCC 9039
13 reactions and 10 genes.
The model file names no subsystems; reactions are grouped by the subsystem or pathway that their identifiers have in BiGG, VMH, KEGG or MetaCyc, so a group may be only a fragment of its pathway.

- L-Glutamine + Chorismate <=> L-Glutamate + ADC in the cytosol. chorismate:L-glutamine aminotransferase (EC 2.6.1.85), encoded by (BIND_RS07335 and BIND_RS05780) or BIND_RS07335 or BIND_RS05775. KEGG R01716.
- ATP + L-Glutamate + Dihydropteroate => ADP + Phosphate + H+ + Dihydrofolate in the cytosol. 7,8-dihydropteroate:L-glutamate ligase (ADP-forming) (EC 6.3.2.12, 6.3.2.17), encoded by BIND_RS10050. KEGG R02237.
- ATP + L-Glutamate + Tetrahydrofolate => ADP + Phosphate + H+ + THF-L-glutamate in the cytosol. Tetrahydrofolate:L-glutamate gamma-ligase (ADP-forming) (EC 6.3.2.17), encoded by BIND_RS10050. KEGG R00942.
- ADC => Pyruvate + H+ + ABEE in the cytosol. 4-amino-4-deoxychorismate pyruvate-lyase (EC 4.1.3.38), encoded by BIND_RS05785. KEGG R05553.
- ABEE + 2-Amino-4-hydroxy-6-hydroxymethyl-7-8-dihydropteridinediphosphate => PPi + H+ + Dihydropteroate in the cytosol. 2-amino-4-hydroxy-6-hydroxymethyl-7,8-dihydropteridine-diphosphate:4-aminobenzoate 2-amino-4-hydroxydihydropteridine-6-methenyltransferase (EC 2.5.1.15), encoded by BIND_RS00750. KEGG R03067.
- ABEE + 6-hydroxymethyl dihydropterin <=> H2O + Dihydropteroate in the cytosol. 2-amino-4-hydroxy-6-hydroxymethyl-7,8-dihydropteridine:4-aminobenzoate 2-amino-4-hydroxydihydropteridine-6-methenyltransferase (EC 2.5.1.15), encoded by BIND_RS00750. KEGG R03066.
- H2O + GTP => Formamidopyrimidine nucleoside triphosphate in the cytosol. GTP 8,9-hydrolase (EC 3.5.4.16), encoded by BIND_RS07995. KEGG R00428.
- H2O + Formamidopyrimidine nucleoside triphosphate <=> Formate + H+ + 2,5-Diaminopyrimidine nucleoside triphosphate in the cytosol. formamidopyrimidine nucleoside triphosphate amidohydrolase (EC 3.5.4.16), encoded by BIND_RS07995. KEGG R05046.
- 2,5-Diaminopyrimidine nucleoside triphosphate <=> 2,5-Diamino-6-(5'-triphosphoryl-3',4'-trihydroxy-2'-oxopentyl)- amino-4-oxopyrimidine in the cytosol. 2,5-Diaminopyrimidine nucleoside triphosphate mutase (EC 3.5.4.16), encoded by BIND_RS07995. KEGG R05048.
- 2,5-Diamino-6-(5'-triphosphoryl-3',4'-trihydroxy-2'-oxopentyl)- amino-4-oxopyrimidine => H2O + 7,8-Dihydroneopterin 3'-triphosphate in the cytosol. 2-Amino-4-hydroxy-6-(erythro-1,2,3-trihydroxypropyl) dihydropteridine triphosphate hydrolase (EC 3.5.4.16), encoded by BIND_RS07995. KEGG R04639.
- 3 H2O + 7,8-Dihydroneopterin 3'-triphosphate => 3 Phosphate + 3 H+ + Dihydroneopterin in the cytosol. 2-Amino-4-hydroxy-6-(erythro-1,2,3-trihydroxypropyl) dihydropteridine triphosphate phosphohydrolase (alkaline optimum) (EC 3.1.3.1), encoded by BIND_RS18795. KEGG R04620.
- Dihydroneopterin <=> Glycolaldehyde + 6-hydroxymethyl dihydropterin in the cytosol. 2-amino-4-hydroxy-6-(D-erythro-1,2,3-trihydroxypropyl)-7,8-dihydropteridine glycolaldehyde-lyase (EC 4.1.2.25), encoded by BIND_RS18185. KEGG R03504.
- ATP + 6-hydroxymethyl dihydropterin <=> AMP + H+ + 2-Amino-4-hydroxy-6-hydroxymethyl-7-8-dihydropteridinediphosphate in the cytosol. ATP:2-amino-4-hydroxy-6-hydroxymethyl-7,8-dihydropteridine 6'-pyrophosphotransferase (EC 2.7.6.3), encoded by BIND_RS00745. KEGG R03503.